371601.0 (lanl/friendlyNets): Fatty Acid Degradation
Organism: Bacteroides xylanisolvens
8 reactions and 1 gene.
The model file names no subsystems; reactions are grouped by the subsystem or pathway that their identifiers have in BiGG, VMH, KEGG or MetaCyc, so a group may be only a fragment of its pathway.

reaction | equation | compartment | EC | gene rule | PMID
rxn02679_c0: Octanoyl-CoA:oxygen 2-oxidoreductase | FAD + Octanoyl-CoA + H+ <=> FADH2 + (2E)-Octenoyl-CoA | cytosol | 1.3.3.6, 1.3.99.-, 1.3.99.13 | UYI76129.1 | -
rxn02720_c0: Lauroyl-CoA:(acceptor) 2,3-oxidoreductase | Lauroyl-CoA + FAD + H+ <=> (2E)-Dodecenoyl-CoA + FADH2 | cytosol | 1.3.3.6, 1.3.99.-, 1.3.99.13 | UYI76129.1 | -
rxn03253_c0: Decanoyl-CoA:(acceptor) 2,3-oxidoreductase | Decanoyl-CoA + FAD + H+ <=> (2E)-Decenoyl-CoA + FADH2 | cytosol | 1.3.3.6, 1.3.99.-, 1.3.99.13 | UYI76129.1 | -
rxn01802_c0: Glutaryl-CoA:(acceptor) 2,3-oxidoreductase (decarboxylating) | Glutaryl-CoA + FAD + H+ => Crotonyl-CoA + CO2 + FADH2 | cytosol | 1.3.99.7 | UYI76129.1 | -
rxn00872_c0: Butanoyl-CoA:oxygen 2-oxidoreductase | Crotonyl-CoA + FADH2 => Butyryl-CoA + FAD + H+ | cytosol | 1.3.3.6, 1.3.8.1, 1.3.99.- | UYI76129.1 | -
rxn02803_c0: Tetradecanoyl-CoA:(acceptor) 2,3-oxidoreductase | FAD + H+ + Myristoyl-CoA <=> (2E)-Tetradecenoyl-CoA + FADH2 | cytosol | 1.3.3.6, 1.3.99.-, 1.3.99.13 | UYI76129.1 | -
rxn00946_c0: Palmitoyl-CoA:oxygen 2-oxidoreductase | FAD + H+ + Palmitoyl-CoA <=> (2E)-Hexadecenoyl-CoA + FADH2 | cytosol | 1.3.3.6, 1.3.8.9, 1.3.99.- | UYI76129.1 | -
rxn03251_c0: Hexanoyl-CoA:(acceptor) 2,3-oxidoreductase | Hexanoyl-CoA + FAD + H+ <=> (2E)-Hexenoyl-CoA + FADH2 | cytosol | 1.3.3.6, 1.3.8.1, 1.3.99.- | UYI76129.1 | -